Starch and sucrose metabolism - Psychrobacter sp. KFRI-CH2-11
KEGG pathway psyk00500
Organism: Psychrobacter sp. KFRI-CH2-11 (Prokaryotes > Bacteria > other Gammaproteobacteria > Psychrobacter)
Derived from the reference map by orthology, which does not show that the pathway is active here.
Class: Metabolism > Carbohydrate metabolism

Reactions:
D-Glucose 1-phosphate => UDP-glucose. UTP + D-Glucose 1-phosphate <=> Diphosphate + UDP-glucose (R00289, EC 2.7.7.9). Catalysed by UTP--glucose-1-phosphate uridylyltransferase: AADH33_12285.
D-Glucose 1-phosphate <=> D-Glucose 6-phosphate (R08639, EC 5.4.2.2). Catalysed by phosphomannomutase / phosphoglucomutase: AADH33_09720.
D-Glucose 6-phosphate <=> D-Fructose 6-phosphate (R00771, EC 5.3.1.9). Catalysed by glucose-6-phosphate isomerase: pgi (AADH33_12280).
